One subsystem of EMBL GEMs Nostoc azollae 0708, a genome-scale metabolic model of Nostoc azollae 0708: 36 reactions and 24 genes.
The model file names no subsystems; reactions are grouped by the subsystem or pathway that their identifiers have in BiGG, VMH, KEGG or MetaCyc, so a group may be only a fragment of its pathway.

- 4-Hydroxy-L-threonine [extracellular space] ⇌ 4-Hydroxy-L-threonine [periplasm]. 4-hydroxy-L-threonine transport, no gene assigned.
- ATP [cytosol] + H2O [cytosol] + L-Arabinose [extracellular space] → ADP [cytosol] + L-Arabinose [cytosol] + H+ [cytosol] + Phosphate [cytosol]. L-arabinose transport via ABC system (EC 3.6.3.17), encoded by WP_013189926.1 and WP_013192083.1 and WP_013193116.1.
- L-Arabinose [extracellular space] + H+ [extracellular space] ⇌ L-Arabinose [cytosol] + H+ [cytosol]. L-arabinose transport via proton symport, no gene assigned.
- L-Asparagine [extracellular space] + H+ [extracellular space] ⇌ L-Asparagine [cytosol] + H+ [cytosol]. L asparagine reversible transport via proton symport, no gene assigned.
- ATP [cytosol] + Calcium [cytosol] + H2O [cytosol] → ADP [cytosol] + H+ [cytosol] + Phosphate [cytosol] + Calcium [extracellular space]. Calcium efflux  via ABC system (EC 3.6.3, 3.6.3.8), encoded by WP_013190915.1.
- Cytosine [extracellular space] + H+ [extracellular space] → Cytosine [cytosol] + H+ [cytosol]. Cytosine transport in via proton symport, no gene assigned.
- Cys-Gly [extracellular space] + H+ [extracellular space] → Cys-Gly [cytosol] + H+ [cytosol]. Cys Gly transport in via symport, no gene assigned.
- Dodecanoate (n-C12:0) [periplasm] + H+ [periplasm] → Dodecanoate (n-C12:0) [cytosol] + H+ [cytosol]. Dodecanoate transport via proton symport, no gene assigned.
- H+ [extracellular space] + D-Serine [extracellular space] ⇌ H+ [cytosol] + D-Serine [cytosol]. D-serine transport via proton symport, no gene assigned.
- Fe3+ [extracellular space] → Fe3+ [cytosol]. Ferric iron uptake, plasma membrane, no gene assigned.
- Fumarate [extracellular space] + H+ [extracellular space] ⇌ Fumarate [cytosol] + H+ [cytosol]. Fumarate reversible transport via symport, no gene assigned.
- ATP [cytosol] + H2O [cytosol] + Glycine [periplasm] → ADP [cytosol] + Glycine [cytosol] + H+ [cytosol] + Phosphate [cytosol]. Glycine transport via ABC system, encoded by (WP_013191438.1 and WP_013191439.1 and WP_013191440.1 and WP_013191441.1) or (WP_013190309.1 and WP_013191221.1 and WP_013191645.1 and WP_013191646.1 and WP_013191722.1).
- H+ [periplasm] + Hexadecanoate (n-C16:0) [periplasm] → H+ [cytosol] + Hexadecanoate (n-C16:0) [cytosol]. Hexadecanoate transport via proton symport, encoded by WP_013190259.1.
- L-Lactate [cytosol] + Sodium [cytosol] + 2 H+ [extracellular space] + L-Malate [extracellular space] → 2 H+ [cytosol] + L-Malate [cytosol] + L-Lactate [extracellular space] + Sodium [extracellular space]. Malate HNa lactate antiporter, no gene assigned.
- ATP [cytosol] + H2O [cytosol] + Maltoheptaose [extracellular space] → ADP [cytosol] + H+ [cytosol] + Maltoheptaose [cytosol] + Phosphate [cytosol]. MALTHPabc, no gene assigned.
- Magnesium [extracellular space] → Magnesium [cytosol]. Magnesium transport in/out via permease (no H+), encoded by WP_013191932.1.
- H+ [extracellular space] + Mn2+ [extracellular space] → H+ [cytosol] + Mn2+ [cytosol]. Manganese transport in via proton symport, no gene assigned.
- H+ [extracellular space] + Nitrate [extracellular space] → H+ [cytosol] + Nitrate [cytosol]. Nitrate transport in via proton symport, no gene assigned.
- H+ [periplasm] + Undecaprenyl diphosphate galactose-rhamnose-mannose-abequose-acetyl [cytosol] → H+ [cytosol] + Undecaprenyl diphosphate galactose-rhamnose-mannose-abequose-acetyl [periplasm]. O-antigen unit (O5) translocase, no gene assigned.
- Undecaprenyl diphosphate galactose-rhamnose-mannose-abequose-acetyl [periplasm] → Undecaprenyl diphosphate galactose-rhamnose-mannose-abequose-acetyl [extracellular space]. O-antigen unit (O5) translocase, no gene assigned.
- H+ [periplasm] + Octadecanoate (n-C18:0) [periplasm] → H+ [cytosol] + Octadecanoate (n-C18:0) [cytosol]. Octadecanoate transport via proton symport, no gene assigned.
- H+ [periplasm] + Octadecenoate (n-C18:1) [periplasm] → H+ [cytosol] + Octadecenoate (n-C18:1) [cytosol]. Octadecenoate transport via proton symport, no gene assigned.
- H+ [extracellular space] + Phosphoenolpyruvate [extracellular space] ⇌ H+ [cytosol] + Phosphoenolpyruvate [cytosol]. Phosphoenolpyruvate transport in via proton symport, no gene assigned.
- ATP [cytosol] + H2O [cytosol] + Phosphate [extracellular space] → ADP [cytosol] + H+ [cytosol] + 2 Phosphate [cytosol]. Phosphate transport via ABC system (EC 3.6.3.27), encoded by WP_013191313.1.
- 3 Sodium [extracellular space] + Phosphate [extracellular space] → 3 Sodium [cytosol] + Phosphate [cytosol]. Phosphate transport in/out via three Na+ symporter, no gene assigned.
- ATP [cytosol] + H2O [cytosol] + Putrescine [extracellular space] → ADP [cytosol] + H+ [cytosol] + Phosphate [cytosol] + Putrescine [cytosol]. Putrescine transport via ABC system (EC 3.6.3.31), encoded by WP_013191847.1 and WP_013192077.1 and WP_013192441.1 and WP_013192443.1.
- ATP [cytosol] + H2O [cytosol] + L-Serine [periplasm] → ADP [cytosol] + H+ [cytosol] + Phosphate [cytosol] + L-Serine [cytosol]. L-serine transport via ABC system (periplasm), encoded by WP_013190309.1 and WP_013191221.1 and WP_013191645.1 and WP_013191646.1 and WP_013191722.1.
- H+ [extracellular space] + Sulfate [extracellular space] → H+ [cytosol] + Sulfate [cytosol]. Sulfate transport in via proton symport, encoded by WP_013191515.1.
- Sulfur [extracellular space] ⇌ Sulfur [cytosol]. Sulfur diffusion, spontaneous (no gene).
- H+ [extracellular space] + Thymine [extracellular space] ⇌ H+ [cytosol] + Thymine [cytosol]. Thymine transport inout via proton symport, no gene assigned.
- H+ [periplasm] + Tetradecanoate (n-C14:0) [periplasm] → H+ [cytosol] + Tetradecanoate (n-C14:0) [cytosol]. Tetradecanoate transport via proton symport, no gene assigned.
- Trithionate [extracellular space] → Trithionate [periplasm]. Trithionate transport, no gene assigned.
- H+ [extracellular space] + Xanthine [extracellular space] → H+ [cytosol] + Xanthine [cytosol]. Xanthine transport in via proton symport, no gene assigned.
- ATP [cytosol] + H2O [cytosol] + Zinc [extracellular space] → ADP [cytosol] + H+ [cytosol] + Phosphate [cytosol] + Zinc [cytosol]. Zinc transport via ABC system (EC 3.6.3.5), no gene assigned.
- ATP [cytosol] + H2O [cytosol] + Co2+ [extracellular space] → ADP [cytosol] + Co2+ [cytosol] + H+ [cytosol] + Phosphate [cytosol]. Cobalt transport via ABC system, encoded by WP_013190859.1 and WP_013192172.1 and WP_013192326.1.
- Co2+ [cytosol] ⇌ Co2+ [extracellular space]. Cobalt (Co+2) transport via diffusion (extracellular to cytoplasm), encoded by WP_013191932.1.

Subsystem: Transport